Pathway: Mycolic acid biosynthesis - Shewanella sp. Arc9-LZ
KEGG pathway shea00074
Organism: Shewanella sp. Arc9-LZ (Prokaryotes > Bacteria > other Gammaproteobacteria > Shewanella)
The steps and any description are KEGG's general ones. This genome's genes are matched to them by orthology.
Class: Metabolism > Lipid metabolism

Mycolic acids are alpha-alkyl, beta-hydroxy long-chain fatty acids, which are essential components of the cell walls of mycobacteria and related bacteria such as Nocardia and Rhodococcus. The structures of mycolic acids are composed of a meromycolic chain and an alpha-branch. Functional groups and carbon chain lengths vary depending on the genus, species and strain levels of bacteria. Corynebacteria also synthesize mycolic acids, called corynomycolic acids, which are shorter and less modified than mycobacterial mycolic acids. In mycobacteria, the biosynthetic pathway starts with de novo synthesis and elongation of fatty acids by FAS I and FAS II, respectively. FAS II products undergo further elongation, desaturation and modification to produce meromycolic acids, while carboxylation of very-long-chain acyl-CoA further elongated by FAS I yields carboxyacyl-CoA (alpha-branch). Mycolic beta-ketoester formed by condensation of the activated meromycolic chain and the carboxylated acyl chain, upon reduction, leads to the mature mycolate, TMM (trehalose monomycolate). Mycolyltransferase (Ag85) then catalyzes the transfer of a mycolate from TMM to the cell wall arabinogalactan and to other TMMs to form mAGP and TDM (trehalose dimycolate), respectively.

Reactions:
- Malonyl-CoA + Acyl-carrier protein => Malonyl-[acyl-carrier protein]. Malonyl-CoA + Acyl-carrier protein <=> CoA + Malonyl-[acyl-carrier protein] (R01626, EC 2.3.1.39). Catalysed by [acyl-carrier-protein] S-malonyltransferase: fabD (GUY17_12905).
- Apo-[acyl-carrier protein] => Acyl-carrier protein. CoA + Apo-[acyl-carrier protein] <=> Adenosine 3',5'-bisphosphate + Acyl-carrier protein (R01625, EC 2.7.8.7). Catalysed by holo-[acyl-carrier protein] synthase: GUY17_15675.

Other genes on the map:
- GUY17_01855: acyl carrier protein [K02078]
- GUY17_01860: acyl carrier protein [K02078]
- acpP (GUY17_12895): (GenBank) acyl carrier protein [K02078]
